One subsystem of 592978.41 (emmamglass/ProbioticsAndWomensHealth), a genome-scale metabolic model of Mediterraneibacter faecis: 3 reactions and 5 genes.
The model file names no subsystems; reactions are grouped by the subsystem or pathway that their identifiers have in BiGG, VMH, KEGG or MetaCyc, so a group may be only a fragment of its pathway.
The model names genes by KEGG entries, such as pam:PANA_1376. These are probably homologs, not this organism's own genes.

1. alkanesulfonate, reduced-FMN:oxygen oxidoreductase, EC 1.14.14.5
   Alkanesulfonate + O2 + FMNH2 <-> H2O + FMN + Sulfite + RCHO  (cytosol)
   Genes: pam:PANA_1376 or lwi:UE46_14345 or siv:SSIL_3500

2. 3'-Phospho-5'-Adenylyl Sulfate 3'-Phosphohydrolase, EC 3.1.3.7
   H2O + 3-phosphoadenylylsulfate -> Phosphate + APS  (cytosol)
   Genes: rto:RTO_19530 or col:AM608_01770

3. L-Homocysteine Hydrogen-Sulfide-Lyase (Deaminating; 2-Oxobutanoate-Forming), EC 4.4.1.2
   H2O + Homocysteine -> NH3 + H+ + 2-Oxobutyrate + H2S  (cytosol)

Genes: pam:PANA_1376, lwi:UE46_14345, siv:SSIL_3500, rto:RTO_19530, col:AM608_01770

Subsystem: Sulfur metabolism